De Novo Triacylglycerol Biosynthesis TG(i-21:0/i-16:0/17:0) (SMP0148555)

Organism: Mus musculus
Category: Metabolite Pathway / Metabolic

Summary:
A triglyceride (TG, triacylglycerol, TAG, or triacylglyceride) is an ester derived from glycerol and three fatty acids. Triglycerides are the main constituents of body fat in humans and other animals, as well as vegetable fat. They are also present in the blood to enable the bidirectional transference of adipose fat and blood glucose from the liver, and are a major component of human skin oils. (Wikipedia) De novo biosynthesis of triglycerides is also known as the phosphatidic acid pathway, and it is mainly associated with the liver and adipose tissue. All membrane-localized enzymes are coloured dark green in the image. First, dihydroxyacetone phosphate (or glycerone phosphate) from glycolysis is used by the cytosolic enzyme glycerol-3-phosphate dehydrogenase [NAD(+)] to synthesize sn-glycerol 3-phosphate. Second, the mitochondrial outer membrane enzyme glycerol-3-phosphate acyltransferase esterifies an acyl-group to the sn-1 position of sn-glycerol 3-phosphate to form 1-acyl-sn-glycerol 3-phosphate (lysophosphatidic acid or LPA). The next three steps are localized to the endoplasmic reticulum membrane. The enzyme 1-acyl-sn-glycerol-3-phosphate acyltransferase converts LPA into phosphatidic acid (1,2-diacyl-sn-glycerol 3-phosphate) by esterifying an acyl-group to the sn-2 position of the glycerol backbone. Next, magnesium-dependent phosphatidate phosphatase catalyzes the conversion of phosphatidic acid into diacylglycerol. Last, the enzyme diacylglycerol O-acyltransferase synthesizes triacylglycerol from diacylglycerol and a fatty acyl-CoA.

Reactions among these elements:
1. Dihydroxyacetone phosphate + NADH => Glycerol 3-phosphate + NAD; catalysed by Glycerol-3-phosphate dehydrogenase [NAD(+)], cytoplasmic (Gpd1)
2. Isoheneicosanoyl-CoA + Glycerol 3-phosphate => Coenzyme A + LysoPA(i-21:0/0:0); catalysed by Glycerol-3-phosphate acyltransferase (Gpam)
3. LysoPA(i-21:0/0:0) + Isohexadecanoyl-CoA => Coenzyme A + PA(i-21:0/i-16:0); catalysed by 1-Acyl-sn-glycerol-3-phosphate acyltransferase (Agpat2)
4. PA(i-21:0/i-16:0) + Water => DG(i-21:0/i-16:0/0:0) + Phosphate; catalysed by Phosphatidate phosphatase (Lpin1)
5. DG(i-21:0/i-16:0/0:0) + Heptadecanoyl-CoA => TG(i-21:0/i-16:0/17:0) + Coenzyme A; catalysed by Diacylglycerol O-acyltransferase

Proteins:
Glycerol-3-phosphate dehydrogenase [NAD(+)], cytoplasmic (Gpd1, P13707)

Metabolites:
Coenzyme A; DG(i-21:0/i-16:0/0:0); Dihydroxyacetone phosphate; Glycerol 3-phosphate; Heptadecanoyl-CoA; Hydrogen Ion; Isoheneicosanoyl-CoA; Isohexadecanoyl-CoA; LysoPA(i-21:0/0:0); NAD; NADH; PA(i-21:0/i-16:0); Phosphate; TG(i-21:0/i-16:0/17:0); Water

References:
PMID 3027100, PMID 3755721, PMID 3015943, PMID 1721057, PMID 16682971, PMID 16141072, PMID 9299423, PMID 14656967, PMID 15367102, PMID 11792863, PMID 11138012, PMID 9789033